Glutamine, Glutamate, Aspartate and Asparagine Biosynthesis in Rickettsia prowazekii str. Madrid E
Subsystem of Rickettsia prowazekii str. Madrid E SEED model (ModelSEED/ProjectNotebooks), a genome-scale metabolic model of Rickettsia prowazekii str. Madrid E. It holds 4 reactions and 5 genes.

1. L-Glutamate:NAD+ oxidoreductase (deaminating) (rxn00182), EC 1.4.1.2
   H2O + NAD + L-Glutamate <=> NADH + NH3 + 2-Oxoglutarate + H+  (cytosol)
   Genes: peg.714

2. L-Aspartate:2-oxoglutarate aminotransferase (rxn00260), EC 2.6.1.1
   2-Oxoglutarate + L-Aspartate <=> L-Glutamate + Oxaloacetate  (cytosol)
   Genes: peg.88

3. L-Glutamate:NADP+ oxidoreductase (transaminating) (rxn00085), EC 1.4.1.13
   NADP + 2 L-Glutamate <=> NADPH + 2-Oxoglutarate + L-Glutamine + H+  (cytosol)
   Genes: peg.5 and peg.6

4. L-Glutamate:ammonia ligase (ADP-forming) (rxn00187), EC 6.3.1.2
   ATP + NH3 + L-Glutamate => ADP + Phosphate + L-Glutamine + H+  (cytosol)
   Genes: peg.475

Genes: peg.714, peg.88, peg.5, peg.6, peg.475